480.345 (emmamglass/PATHGENN): Aminobenzoate degradation
Organism: Moraxella catarrhalis
4 reactions and 4 genes.
The model file names no subsystems; reactions are grouped by the subsystem or pathway that their identifiers have in BiGG, VMH, KEGG or MetaCyc, so a group may be only a fragment of its pathway.
The model names genes by KEGG entries, such as pstg:E8M01_18255. These are probably homologs, not this organism's own genes.

- Vanillin + H2O + NAD ⇌ Vanillate + NADH + 2 H+ in the cytosol. vanillin:NAD oxidoreductase (EC 1.2.1.67), encoded by pstg:E8M01_18255.
- Benzamide + H2O → Benzoate + NH3 in the cytosol. Acylamide aminohydrolase (EC 3.5.1.4), encoded by vei:Veis_0353 or lagg:B0E33_10030.
- Cyanobenzene + 2 H2O ⇌ NH3 + Benzoate in the cytosol. Nitrile aminohydrolase (EC 3.5.5.1), encoded by amc:MADE_1001325.
- NH3 + Protocatechuate → O2 + 3 H+ + ABEE in the cytosol. rxn03592 (EC 1.14.12.-), no gene assigned.

Genes: pstg:E8M01_18255, vei:Veis_0353, lagg:B0E33_10030, amc:MADE_1001325